Pyruvate metabolism in Sulfurospirillum deleyianum DSM 6946
Subsystem of Sulfurospirillum_0 (cgj-tang/MAMBO_MCMC_run), a genome-scale metabolic model of Sulfurospirillum deleyianum DSM 6946. It holds 7 reactions and 7 genes.
The model file names no subsystems; reactions are grouped by the subsystem or pathway that their identifiers have in BiGG, VMH, KEGG or MetaCyc, so a group may be only a fragment of its pathway.

reaction | equation | compartment | EC | gene rule | PMID
(S)-Malate:(acceptor) oxidoreductase | FAD + H+ + L-Malate <-> Oxaloacetate + FADH2 | cytosol_0 | 1.1.5.4 | fig|525898.7.peg.502 | -
oxaloacetate carboxy lyase pyruvate forming | Oxaloacetate + H+ -> CO2 + Pyruvate | cytosol_0 | 1.1.1.38, 1.1.1.40, 4.1.1.112 | fig|525898.7.peg.615 | -
ATP:pyruvate,water phosphotransferase | H2O + ATP + Pyruvate -> Phosphate + AMP + Phosphoenolpyruvate + 3 H+ | cytosol_0 | 2.7.9.2 | fig|525898.7.peg.986 | -
(S)-Lactate:ferricytochrome-c 2-oxidoreductase | 2 Cytochrome c3+ + L-Lactate <-> Pyruvate + 2 H+ + 2 Cytochrome c2+ | cytosol_0 | 1.1.2.3 | fig|525898.7.peg.328 | -
Acetyl phosphate phosphohydrolase | H2O + Acetylphosphate -> Phosphate + Acetate + H+ | cytosol_0 | 3.6.1.7 | fig|525898.7.peg.1063 | -
(S)-Malate:NADP+ oxidoreductase(oxaloacetate-decarboxylating) | NADP + L-Malate -> NADPH + CO2 + Pyruvate | cytosol_0 | 1.1.1.40 | fig|525898.7.peg.2223 | -
S Lactoylglutathione hydrolase | H2O + (R)-S-Lactoylglutathione -> GSH + H+ + D-Lactate | cytosol_0 | 3.1.2.6 | fig|525898.7.peg.1368 | -